Cysteine Metabolism in Campylobacter hyointestinalis subsp lawsonii LMG 15993
Subsystem of EMBL GEMs Campylobacter hyointestinalis subsp lawsonii LMG 15993, a genome-scale metabolic model of Campylobacter hyointestinalis subsp lawsonii LMG 15993. It holds 7 reactions and 9 genes.
The model file names no subsystems; reactions are grouped by the subsystem or pathway that their identifiers have in BiGG, VMH, KEGG or MetaCyc, so a group may be only a fragment of its pathway.

1. Alanyl aminopeptidase (cys-gly), EC 3.4.13.18
   Cys-Gly + H2O -> L-Cysteine + Glycine  (cytosol)
   Genes: WP_063997931.1 or WP_063997999.1

2. 3',5'-bisphosphate nucleotidase, EC 3.1.3.7
   H2O + Adenosine 3',5'-bisphosphate -> AMP + Phosphate  (cytosol)
   Genes: WP_063998641.1

3. Sulfate adenyltransferase, EC 2.7.7.4
   ATP + GTP + H2O + Sulfate -> Adenosine 5'-phosphosulfate + GDP + Phosphate + Diphosphate  (cytosol)
   Genes: WP_059431330.1

4. Adenylyl-sulfate kinase, EC 2.7.1.25
   Adenosine 5'-phosphosulfate + ATP -> ADP + H+ + 3'-Phosphoadenylyl sulfate  (cytosol)
   Genes: WP_063997595.1

5. Serine O-acetyltransferase, EC 2.3.1.30
   Acetyl-CoA + L-Serine <-> O-Acetyl-L-serine + CoA  (cytosol)
   Genes: WP_063998171.1

6. Cysteine synthase, EC 2.5.1.65
   O-Acetyl-L-serine + Hydrogen sulfide -> Acetate + L-Cysteine + H+  (cytosol)
   Genes: WP_063998083.1 or WP_063998084.1

7. O-acetyl-L-serine sulfhydrylase, EC 2.5.1.47
   O-Acetyl-L-serine + Thiosulfate -> Acetate + S-Sulfo-L-cysteine  (cytosol)
   Genes: WP_063998889.1

Genes: WP_063997595.1, WP_063997931.1, WP_063997999.1, WP_063998641.1, WP_063998083.1, WP_063998084.1, WP_059431330.1, WP_063998171.1, WP_063998889.1